L-tryptophan degradation IV (via indole-3-lactate) in an organism or community that the file does not name
Subsystem of L_acidophilus_NCFM (cumbof/muODE), a genome-scale metabolic model of an organism or community that the file does not name. It holds 16 reactions and 4 genes.

reaction | equation | compartment | EC | gene rule | PMID
rxn00260_c0: L-Aspartate:2-oxoglutarate aminotransferase | 2-Oxoglutarate + L-Aspartate <-> Oxaloacetate + L-Glutamate | cytosol | 2.6.1.1, 2.6.1.57, 2.6.1.27 | NC_006814_3_1609 or NC_006814_3_818 or NC_006814_3_893 | -
rxn00483_c0: L-Tryptophan:2-oxoglutarate aminotransferase | 2-Oxoglutarate + L-Tryptophan <-> L-Glutamate + Indolepyruvate | cytosol | 2.6.1.1, 2.6.1.57, 2.6.1.27 | NC_006814_3_1609 or NC_006814_3_818 or NC_006814_3_893 | -
rxn00493_c0: L-Phenylalanine:2-oxoglutarate aminotransferase | 2-Oxoglutarate + L-Phenylalanine <-> L-Glutamate + Phenylpyruvate | cytosol | 2.6.1.1, 2.6.1.57, 2.6.1.27 | NC_006814_3_1609 or NC_006814_3_818 or NC_006814_3_893 | -
rxn00527_c0: L-Tyrosine:2-oxoglutarate aminotransferase | 2-Oxoglutarate + L-Tyrosine <-> L-Glutamate + p-hydroxyphenylpyruvate | cytosol | 2.6.1.1, 2.6.1.57, 2.6.1.27 | NC_006814_3_1609 or NC_006814_3_818 or NC_006814_3_893 | -
rxn00647_c0: L-Cysteine:2-oxoglutarate aminotransferase | 2-Oxoglutarate + L-Cysteine <-> L-Glutamate + Mercaptopyruvate | cytosol | 2.6.1.1, 2.6.1.57, 2.6.1.27 | NC_006814_3_1609 or NC_006814_3_818 or NC_006814_3_893 | -
rxn01757_c0: L-Cysteate:2-oxoglutarate aminotransferase | 2-Oxoglutarate + L-Cysteate <-> L-Glutamate + 3-Sulfopyruvate | cytosol | 2.6.1.1, 2.6.1.57, 2.6.1.27 | NC_006814_3_1609 or NC_006814_3_818 or NC_006814_3_893 | -
rxn01906_c0: 3-Sulfino-L-alanine:2-oxoglutarate aminotransferase | 2-Oxoglutarate + 3-Sulfinoalanine <-> L-Glutamate + 3-Sulfinopyruvate | cytosol | 2.6.1.1, 2.6.1.57, 2.6.1.27 | NC_006814_3_1609 or NC_006814_3_818 or NC_006814_3_893 | -
rxn01947_c0: 5-Hydroxy-L-tryptophan:2-oxoglutarate aminotransferase | 2-Oxoglutarate + 5-Hydroxy-L-tryptophan <-> L-Glutamate + 5-Hydroxyindolepyruvate | cytosol | 2.6.1.1, 2.6.1.57, 2.6.1.27 | NC_006814_3_1609 or NC_006814_3_818 or NC_006814_3_893 | -
rxn15507_c0: L-erythro-4-Hydroxyglutamate:2-oxoglutarate aminotransferase | 2-Oxoglutarate + (2S,4R)-2-amino-4-hydroxypentanedioate <-> L-Glutamate + (2R)-2-hydroxy-4-oxopentanedioate | cytosol | 2.6.1.1, 2.6.1.57, 2.6.1.27 | NC_006814_3_1609 or NC_006814_3_818 or NC_006814_3_893 | -
rxn02392_c0: 4-hydroxyphenyllactate:NAD+ oxidoreductase | NAD + HPL <-> H+ + NADH + p-hydroxyphenylpyruvate | cytosol | 1.1.1.110 | NC_006814_3_55 | -
rxn02393_c0: (R)-3-(4-hydroxyphenyl)lactate:NAD+ 2-oxidoreductase | NAD + (R)-3-(4-Hydroxyphenyl)lactate <-> H+ + NADH + p-hydroxyphenylpyruvate | cytosol | 1.1.1.110 | NC_006814_3_55 | -
rxn02394_c0: 4-Hydroxyphenyllactate:NADP+ oxidoreductase | NADP + HPL <-> H+ + NADPH + p-hydroxyphenylpyruvate | cytosol | 1.1.1.110 | NC_006814_3_55 | -
rxn02395_c0: (R)-3-(4-hydroxyphenyl)lactate:NADP+ 2-oxidoreductase | NADP + (R)-3-(4-Hydroxyphenyl)lactate <-> H+ + NADPH + p-hydroxyphenylpyruvate | cytosol | 1.1.1.110 | NC_006814_3_55 | -
rxn00997_c0: Phenyllactate:NAD+ oxidoreductase | NAD + PLCT <-> H+ + NADH + Phenylpyruvate | cytosol | 1.1.1.110 | NC_006814_3_55 | -
rxn00998_c0: Phenyllactate:NADP+ oxidoreductase | NADP + PLCT <-> H+ + NADPH + Phenylpyruvate | cytosol | 1.1.1.110 | NC_006814_3_55 | -
rxn01447_c0: Indolelactate:NAD+ oxidoreductase | NAD + Indolelactate <-> H+ + NADH + Indolepyruvate | cytosol | 1.1.1.110 | NC_006814_3_55 | -